Pantothenate and CoA biosynthesis in Chlamydia trachomatis L3/404/LN
Subsystem of Path2Models BMID000000142639, a genome-scale metabolic model of Chlamydia trachomatis L3/404/LN. It holds 7 reactions and 5 genes.
The model assigns no subsystems; reactions are grouped by the KEGG pathway of their KEGG reaction, so a group may be only a fragment of its pathway. Arrows are two-way because the pipeline did not curate directions.

1. ATP:dephospho-CoA 3'-phosphotransferase, EC 2.7.1.24
   H(+) + CoA + ADP <=> ATP + 3'-dephospho-CoA(2-)  (intracellular)
   Genes: L3404_00517 or MetaCyc_GJU4_522_MONOMER
   KEGG R00130

2. ATP:pantetheine-4'-phosphate adenylyltransferase, EC 2.7.7.3
   H(+) + ATP + D-pantetheine 4'-phosphate <=> diphosphate(3-) + 3'-dephospho-CoA(2-)  (intracellular)
   Genes: MetaCyc_GJU4_522_MONOMER
   KEGG R03035

3. (R)-4'-Phosphopantothenate:L-cysteine ligase, EC 6.3.2.5
   (R)-4'-phosphopantothenate + L-cysteine zwitterion + CTP(3-) <=> H(+) + diphosphate(3-) + CMP + N-[(R)-4-phosphonatopantothenoyl]-L-cysteinate  (intracellular)
   KEGG R04231

4. N-[(R)-4'-Phosphopantothenoyl]-L-cysteine carboxy-lyase, EC 4.1.1.36
   H(+) + N-[(R)-4-phosphonatopantothenoyl]-L-cysteinate <=> CO(2) + D-pantetheine 4'-phosphate  (intracellular)
   KEGG R03269

5. [Acyl-carrier-protein] 4'-pantetheine-phosphohydrolase, EC 3.1.4.14
   H2O + holo-[acyl-carrier protein] <=> apo-[acyl-carrier protein] + D-pantetheine 4'-phosphate  (intracellular)
   KEGG R01623

6. CoA:apo-[acyl-carrier-protein] pantetheinephosphotransferase, EC 2.7.8.-, 2.7.8.7
   CoA + apo-[acyl-carrier protein] <=> adenosine 3',5'-bisphosphate + holo-[acyl-carrier protein]  (intracellular)
   Genes: L3404_00101 or MetaCyc_GJU4_104_MONOMER
   KEGG R01625

7. L-Valine:2-oxoglutarate aminotransferase, EC 2.6.1.42, 2.6.1.6
   3-methyl-2-oxobutanoate + L-glutamate <=> L-valine zwitterion + 2-oxoglutarate  (intracellular)
   Genes: L3404_00821
   KEGG R01214